pcSecKmarx_NG (edkerk/pcSecYeastSpecies): Reactions with no subsystem (part 12 of 119)
Organism: an organism or community that the file does not name
17609 reactions and 738 genes.

2144. r_KLMA_10157_peptide_translation
   673 ATP + 1346 H2O + 673 GTP + 34 Val-tRNA(Val) + 27 Ile-tRNA(Ile) + 22 Leu-tRNA(Leu) + 2 Trp-tRNA(Trp) + 5 Met-tRNA(Met) + 3 Cys-tRNA(Cys) + 13 His-tRNA(His) + 10 Tyr-tRNA(Tyr) + 19 Ala-tRNA(Ala) + 14 Asn-tRNA(Asn) + 17 Gln-tRNA(Gln) + 21 Gly-tRNA(Gly) + 25 Lys-tRNA(Lys) + 12 Phe-tRNA(Phe) + 10 Pro-tRNA(Pro) + 30 Ser-tRNA(Ser) + 22 Thr-tRNA(Thr) + 19 Asp-tRNA(Asp) + 7 s_0428 + 24 s_0748 → 1346 H+ + 673 ADP + 1346 phosphate + 673 GDP + 34 tRNA(Val), cytoplasmic + 27 tRNA(Ile), cytoplasmic + 22 tRNA(Leu), cytoplasmic + 2 tRNA(Trp), cytoplasmic + 5 tRNA(Met), cytoplasmic + 3 tRNA(Cys), cytoplasmic + 13 tRNA(His), cytoplasmic + 10 tRNA(Tyr), cytoplasmic + 19 tRNA(Ala), cytoplasmic + 14 tRNA(Asn), cytoplasmic + 17 tRNA(Gln), cytoplasmic + 21 tRNA(Gly), cytoplasmic + 25 tRNA(Lys), cytoplasmic + 12 tRNA(Phe), cytoplasmic + 10 tRNA(Pro), cytoplasmic + 30 tRNA(Ser), cytoplasmic + 22 tRNA(Thr), cytoplasmic + 19 tRNA(Asp), cytoplasmic + KLMA 10157 peptide + 7 s_1583 + 24 s_1591  (cytoplasm)

2145. KLMA_10157 folding into c (KLMA_10157_folding_c)
   KLMA 10157 peptide → KLMA 10157 folding  (cytoplasm)

2146. r_0058_fwd_complex_formation
   KLMA 10157 folding → r 0058 fwd complex  (cytoplasm)

2147. r_0058_rvs_complex_formation
   KLMA 10157 folding → r 0058 rvs complex  (cytoplasm)

2148. r_0069_complex_formation
   KLMA 10157 folding → r 0069 complex  (cytoplasm)

2149. KLMA_10157 Misfolding (KLMA_10157_misfold_c)
   KLMA 10157 folding → KLMA 10157 misfolding  (cytoplasm)

2150. KLMA_10157 Misfolding (KLMA_10157_degradation_misfolding_c)
   KLMA 10157 misfolding → KLMA 10157 subunit  (cytoplasm)

2151. r_KLMA_10157_subunit_degradation
   435 ATP + 435 H2O + KLMA 10157 subunit → 435 H+ + 435 ADP + 435 phosphate + 21 L-glycine + 30 L-serine + 24 L-glutamate + 17 L-glutamine + 19 L-aspartate + 19 L-alanine + 14 L-asparagine + 7 L-arginine + 22 L-threonine + 3 L-cysteine + 2 L-tryptophan + 5 L-methionine + 22 L-leucine + 34 L-valine + 27 L-isoleucine + 25 L-lysine + 10 L-proline + 13 L-histidine + 12 L-phenylalanine + 10 L-tyrosine  (cytoplasm)

2152. L-Serine hydro-lyase (adding homocysteine) (r_1186)
   L-serine + selenohomocysteine → H2O + L-selenocystathionine  (cytoplasm)
   Genes: KLMA_20288

2153. Selenocystathionine L-homocysteine-lyase (deaminating) (r_0851)
   H2O + L-selenocystathionine → pyruvate + ammonium + selenohomocysteine  (cytoplasm)
   Genes: KLMA_30325

2154. 5-methyltetrahydropteroyltri-L-glutamate:L-selenohomocysteine Se-methyltransferase (r_0852)
   5-methyltetrahydropteroyltri-L-glutamic acid + selenohomocysteine → tetrahydropteroyltri-L-glutamic acid + L-selenomethionine  (cytoplasm)
   Genes: KLMA_80348

2155. Selenomethionine methanethiol-lyase (deaminating) (r_0849_1)
   H2O + L-selenomethionine → ammonium + 2-oxobutanoate + methaneselenol  (cytoplasm)
   Genes: KLMA_20354

2156. Selenomethionine methanethiol-lyase (deaminating) (r_0849_2)
   H2O + L-selenomethionine → ammonium + 2-oxobutanoate + methaneselenol  (cytoplasm)
   Genes: KLMA_80406

2157. L-tyrosine:2-oxoglutarate aminotransferase (r_1040_3_fwd)
   2-oxoglutarate + L-tyrosine → L-glutamate + 3-(4-hydroxyphenyl)pyruvate  (cytoplasm)
   Genes: KLMA_20259

2158. L-tyrosine:2-oxoglutarate aminotransferase (r_1040_4_fwd)
   2-oxoglutarate + L-tyrosine → L-glutamate + 3-(4-hydroxyphenyl)pyruvate  (cytoplasm)
   Genes: KLMA_50151

2159. L-Tyrosine:tRNA(Tyr) ligase (AMP-forming) (r_1101_2)
   ATP + L-tyrosine + tRNA(Tyr), cytoplasmic → AMP + diphosphate + Tyr-tRNA(Tyr)  (cytoplasm)
   Genes: KLMA_30211

2160. r_KLMA_10159_peptide_translation
   709 ATP + 1418 H2O + 709 GTP + 34 Val-tRNA(Val) + 24 Ile-tRNA(Ile) + 36 Leu-tRNA(Leu) + 8 Trp-tRNA(Trp) + 9 Met-tRNA(Met) + 5 Cys-tRNA(Cys) + 9 His-tRNA(His) + 22 Tyr-tRNA(Tyr) + 24 Ala-tRNA(Ala) + 13 Asn-tRNA(Asn) + 11 Gln-tRNA(Gln) + 20 Gly-tRNA(Gly) + 22 Lys-tRNA(Lys) + 25 Phe-tRNA(Phe) + 16 Pro-tRNA(Pro) + 17 Ser-tRNA(Ser) + 28 Thr-tRNA(Thr) + 8 Asp-tRNA(Asp) + 12 s_0428 + 11 s_0748 → 1418 H+ + 709 ADP + 1418 phosphate + 709 GDP + 34 tRNA(Val), cytoplasmic + 24 tRNA(Ile), cytoplasmic + 36 tRNA(Leu), cytoplasmic + 8 tRNA(Trp), cytoplasmic + 9 tRNA(Met), cytoplasmic + 5 tRNA(Cys), cytoplasmic + 9 tRNA(His), cytoplasmic + 22 tRNA(Tyr), cytoplasmic + 24 tRNA(Ala), cytoplasmic + 13 tRNA(Asn), cytoplasmic + 11 tRNA(Gln), cytoplasmic + 20 tRNA(Gly), cytoplasmic + 22 tRNA(Lys), cytoplasmic + 25 tRNA(Phe), cytoplasmic + 16 tRNA(Pro), cytoplasmic + 17 tRNA(Ser), cytoplasmic + 28 tRNA(Thr), cytoplasmic + 8 tRNA(Asp), cytoplasmic + KLMA 10159 peptide + 12 s_1583 + 11 s_1591  (cytoplasm)

2161. KLMA_10159_Post_translation_PSTA_sec_RAC_complex
   KLMA 10159 peptide → KLMA 10159 translocate 1  (cytoplasm)

2162. KLMA_10159_Post_translation_PSTA_sec_Ssa1_Ydj1_Snl1_complex
   ATP + H2O + KLMA 10159 translocate 1 → H+ + ADP + phosphate + KLMA 10159 translocate 2  (cytoplasm)

2163. KLMA_10159_Post_translation_PSTA_sec_SEC61SEC63C_complex
   KLMA 10159 translocate 2 → KLMA 10159 translocate 3  (cytoplasm)

2164. L-Valine:tRNAVal ligase (AMP-forming) (r_0694)
   ATP + L-valine + tRNA(Val), cytoplasmic → AMP + diphosphate + Val-tRNA(Val)  (cytoplasm)
   Genes: KLMA_50431

2165. r_KLMA_10163_peptide_translation
   657 ATP + 1314 H2O + 657 GTP + 16 Val-tRNA(Val) + 29 Ile-tRNA(Ile) + 29 Leu-tRNA(Leu) + 7 Trp-tRNA(Trp) + 9 Met-tRNA(Met) + 3 Cys-tRNA(Cys) + 12 His-tRNA(His) + 10 Tyr-tRNA(Tyr) + 16 Ala-tRNA(Ala) + 18 Asn-tRNA(Asn) + 12 Gln-tRNA(Gln) + 15 Gly-tRNA(Gly) + 29 Lys-tRNA(Lys) + 15 Phe-tRNA(Phe) + 15 Pro-tRNA(Pro) + 26 Ser-tRNA(Ser) + 17 Thr-tRNA(Thr) + 18 Asp-tRNA(Asp) + 10 s_0428 + 22 s_0748 → 1314 H+ + 657 ADP + 1314 phosphate + 657 GDP + 16 tRNA(Val), cytoplasmic + 29 tRNA(Ile), cytoplasmic + 29 tRNA(Leu), cytoplasmic + 7 tRNA(Trp), cytoplasmic + 9 tRNA(Met), cytoplasmic + 3 tRNA(Cys), cytoplasmic + 12 tRNA(His), cytoplasmic + 10 tRNA(Tyr), cytoplasmic + 16 tRNA(Ala), cytoplasmic + 18 tRNA(Asn), cytoplasmic + 12 tRNA(Gln), cytoplasmic + 15 tRNA(Gly), cytoplasmic + 29 tRNA(Lys), cytoplasmic + 15 tRNA(Phe), cytoplasmic + 15 tRNA(Pro), cytoplasmic + 26 tRNA(Ser), cytoplasmic + 17 tRNA(Thr), cytoplasmic + 18 tRNA(Asp), cytoplasmic + KLMA 10163 peptide + 10 s_1583 + 22 s_1591  (cytoplasm)

2166. r_KLMA_10169_peptide_translation
   615 ATP + 1230 H2O + 615 GTP + 24 Val-tRNA(Val) + 30 Ile-tRNA(Ile) + 38 Leu-tRNA(Leu) + 5 Trp-tRNA(Trp) + 8 Met-tRNA(Met) + 4 Cys-tRNA(Cys) + 7 His-tRNA(His) + 13 Tyr-tRNA(Tyr) + 14 Ala-tRNA(Ala) + 16 Asn-tRNA(Asn) + 13 Gln-tRNA(Gln) + 17 Gly-tRNA(Gly) + 8 Lys-tRNA(Lys) + 21 Phe-tRNA(Phe) + 14 Pro-tRNA(Pro) + 33 Ser-tRNA(Ser) + 11 Thr-tRNA(Thr) + 12 Asp-tRNA(Asp) + 9 s_0428 + 10 s_0748 → 1230 H+ + 615 ADP + 1230 phosphate + 615 GDP + 24 tRNA(Val), cytoplasmic + 30 tRNA(Ile), cytoplasmic + 38 tRNA(Leu), cytoplasmic + 5 tRNA(Trp), cytoplasmic + 8 tRNA(Met), cytoplasmic + 4 tRNA(Cys), cytoplasmic + 7 tRNA(His), cytoplasmic + 13 tRNA(Tyr), cytoplasmic + 14 tRNA(Ala), cytoplasmic + 16 tRNA(Asn), cytoplasmic + 13 tRNA(Gln), cytoplasmic + 17 tRNA(Gly), cytoplasmic + 8 tRNA(Lys), cytoplasmic + 21 tRNA(Phe), cytoplasmic + 14 tRNA(Pro), cytoplasmic + 33 tRNA(Ser), cytoplasmic + 11 tRNA(Thr), cytoplasmic + 12 tRNA(Asp), cytoplasmic + KLMA 10169 peptide + 9 s_1583 + 10 s_1591  (cytoplasm)

2167. KLMA_10169 signal peptide recognition (KLMA_10169_co_translation_TC_sec_SRPC_complex)
   KLMA 10169 peptide → KLMA 10169 translocate 1  (cytoplasm)

2168. KLMA_10169 signal peptide recognition (KLMA_10169_co_translation_TC_sec_SRC_complex)
   KLMA 10169 translocate 1 → KLMA 10169 translocate 2  (cytoplasm)

2169. Biding of KLMA_10169-SRPC-SRC to the translocator SEC61C SRCPC and SRC dissociation (KLMA_10169_co_translation_TC_sec_SEC61C_complex)
   2 H2O + 2 GTP + KLMA 10169 translocate 2 → H+ + 2 phosphate + 2 GDP + KLMA 10169 translocate 3  (cytoplasm)

2170. Biding of KLMA_10169-SRPC-SRC to the translocator SEC61C alternative SRCPC and SRC dissociation (KLMA_10169_co_translation_TC_sec_SSH1C_complex)
   2 H2O + 2 GTP + KLMA 10169 translocate 2 → H+ + 2 phosphate + 2 GDP + KLMA 10169 translocate 3  (cytoplasm)

2171. r_KLMA_10176_peptide_translation
   989 ATP + 1978 H2O + 989 GTP + 30 Val-tRNA(Val) + 40 Ile-tRNA(Ile) + 39 Leu-tRNA(Leu) + 2 Trp-tRNA(Trp) + 11 Met-tRNA(Met) + 6 Cys-tRNA(Cys) + 15 His-tRNA(His) + 12 Tyr-tRNA(Tyr) + 35 Ala-tRNA(Ala) + 19 Asn-tRNA(Asn) + 34 Gln-tRNA(Gln) + 29 Gly-tRNA(Gly) + 34 Lys-tRNA(Lys) + 13 Phe-tRNA(Phe) + 29 Pro-tRNA(Pro) + 43 Ser-tRNA(Ser) + 25 Thr-tRNA(Thr) + 31 Asp-tRNA(Asp) + 19 s_0428 + 28 s_0748 → 1978 H+ + 989 ADP + 1978 phosphate + 989 GDP + 30 tRNA(Val), cytoplasmic + 40 tRNA(Ile), cytoplasmic + 39 tRNA(Leu), cytoplasmic + 2 tRNA(Trp), cytoplasmic + 11 tRNA(Met), cytoplasmic + 6 tRNA(Cys), cytoplasmic + 15 tRNA(His), cytoplasmic + 12 tRNA(Tyr), cytoplasmic + 35 tRNA(Ala), cytoplasmic + 19 tRNA(Asn), cytoplasmic + 34 tRNA(Gln), cytoplasmic + 29 tRNA(Gly), cytoplasmic + 34 tRNA(Lys), cytoplasmic + 13 tRNA(Phe), cytoplasmic + 29 tRNA(Pro), cytoplasmic + 43 tRNA(Ser), cytoplasmic + 25 tRNA(Thr), cytoplasmic + 31 tRNA(Asp), cytoplasmic + KLMA 10176 peptide + 19 s_1583 + 28 s_1591  (cytoplasm)

2172. KLMA_10176 folding into c (KLMA_10176_folding_c)
   KLMA 10176 peptide → KLMA 10176 folding  (cytoplasm)

2173. r_0057_4_complex_formation
   KLMA 10176 folding → r 0057 4 complex  (cytoplasm)

2174. KLMA_10176 Misfolding (KLMA_10176_misfold_c)
   KLMA 10176 folding → KLMA 10176 misfolding  (cytoplasm)

2175. KLMA_10176 Misfolding (KLMA_10176_degradation_misfolding_c)
   KLMA 10176 misfolding → KLMA 10176 subunit  (cytoplasm)

2176. r_KLMA_10176_subunit_degradation
   640 ATP + 640 H2O + KLMA 10176 subunit → 640 H+ + 640 ADP + 640 phosphate + 29 L-glycine + 43 L-serine + 28 L-glutamate + 34 L-glutamine + 31 L-aspartate + 35 L-alanine + 19 L-asparagine + 19 L-arginine + 25 L-threonine + 6 L-cysteine + 2 L-tryptophan + 11 L-methionine + 39 L-leucine + 30 L-valine + 40 L-isoleucine + 34 L-lysine + 29 L-proline + 15 L-histidine + 13 L-phenylalanine + 12 L-tyrosine  (cytoplasm)

2177. r_KLMA_10179_peptide_translation
   779 ATP + 1558 H2O + 779 GTP + 31 Val-tRNA(Val) + 30 Ile-tRNA(Ile) + 31 Leu-tRNA(Leu) + 5 Trp-tRNA(Trp) + 8 Met-tRNA(Met) + 9 Cys-tRNA(Cys) + 9 His-tRNA(His) + 10 Tyr-tRNA(Tyr) + 35 Ala-tRNA(Ala) + 21 Asn-tRNA(Asn) + 11 Gln-tRNA(Gln) + 30 Gly-tRNA(Gly) + 31 Lys-tRNA(Lys) + 14 Phe-tRNA(Phe) + 16 Pro-tRNA(Pro) + 21 Ser-tRNA(Ser) + 19 Thr-tRNA(Thr) + 17 Asp-tRNA(Asp) + 11 s_0428 + 30 s_0748 → 1558 H+ + 779 ADP + 1558 phosphate + 779 GDP + 31 tRNA(Val), cytoplasmic + 30 tRNA(Ile), cytoplasmic + 31 tRNA(Leu), cytoplasmic + 5 tRNA(Trp), cytoplasmic + 8 tRNA(Met), cytoplasmic + 9 tRNA(Cys), cytoplasmic + 9 tRNA(His), cytoplasmic + 10 tRNA(Tyr), cytoplasmic + 35 tRNA(Ala), cytoplasmic + 21 tRNA(Asn), cytoplasmic + 11 tRNA(Gln), cytoplasmic + 30 tRNA(Gly), cytoplasmic + 31 tRNA(Lys), cytoplasmic + 14 tRNA(Phe), cytoplasmic + 16 tRNA(Pro), cytoplasmic + 21 tRNA(Ser), cytoplasmic + 19 tRNA(Thr), cytoplasmic + 17 tRNA(Asp), cytoplasmic + KLMA 10179 peptide + 11 s_1583 + 30 s_1591  (cytoplasm)

2178. KLMA_10179 folding into c (KLMA_10179_folding_c)
   KLMA 10179 peptide → KLMA 10179 folding  (cytoplasm)

2179. r_0355_complex_formation
   KLMA 10179 folding → r 0355 complex  (cytoplasm)

2180. KLMA_10179 Misfolding (KLMA_10179_misfold_c)
   KLMA 10179 folding → KLMA 10179 misfolding  (cytoplasm)

2181. KLMA_10179 Misfolding (KLMA_10179_degradation_misfolding_c)
   KLMA 10179 misfolding → KLMA 10179 subunit  (cytoplasm)

2182. r_KLMA_10179_subunit_degradation
   504 ATP + 504 H2O + KLMA 10179 subunit → 504 H+ + 504 ADP + 504 phosphate + 30 L-glycine + 21 L-serine + 30 L-glutamate + 11 L-glutamine + 17 L-aspartate + 35 L-alanine + 21 L-asparagine + 11 L-arginine + 19 L-threonine + 9 L-cysteine + 5 L-tryptophan + 8 L-methionine + 31 L-leucine + 31 L-valine + 30 L-isoleucine + 31 L-lysine + 16 L-proline + 9 L-histidine + 14 L-phenylalanine + 10 L-tyrosine  (cytoplasm)

2183. r_KLMA_10180_peptide_translation
   843 ATP + 1686 H2O + 843 GTP + 34 Val-tRNA(Val) + 21 Ile-tRNA(Ile) + 41 Leu-tRNA(Leu) + 4 Trp-tRNA(Trp) + 7 Met-tRNA(Met) + 6 Cys-tRNA(Cys) + 4 His-tRNA(His) + 18 Tyr-tRNA(Tyr) + 38 Ala-tRNA(Ala) + 15 Asn-tRNA(Asn) + 17 Gln-tRNA(Gln) + 28 Gly-tRNA(Gly) + 28 Lys-tRNA(Lys) + 17 Phe-tRNA(Phe) + 20 Pro-tRNA(Pro) + 20 Ser-tRNA(Ser) + 26 Thr-tRNA(Thr) + 29 Asp-tRNA(Asp) + 19 s_0428 + 29 s_0748 → 1686 H+ + 843 ADP + 1686 phosphate + 843 GDP + 34 tRNA(Val), cytoplasmic + 21 tRNA(Ile), cytoplasmic + 41 tRNA(Leu), cytoplasmic + 4 tRNA(Trp), cytoplasmic + 7 tRNA(Met), cytoplasmic + 6 tRNA(Cys), cytoplasmic + 4 tRNA(His), cytoplasmic + 18 tRNA(Tyr), cytoplasmic + 38 tRNA(Ala), cytoplasmic + 15 tRNA(Asn), cytoplasmic + 17 tRNA(Gln), cytoplasmic + 28 tRNA(Gly), cytoplasmic + 28 tRNA(Lys), cytoplasmic + 17 tRNA(Phe), cytoplasmic + 20 tRNA(Pro), cytoplasmic + 20 tRNA(Ser), cytoplasmic + 26 tRNA(Thr), cytoplasmic + 29 tRNA(Asp), cytoplasmic + KLMA 10180 peptide + 19 s_1583 + 29 s_1591  (cytoplasm)

2184. KLMA_10180 folding into c (KLMA_10180_folding_c)
   KLMA 10180 peptide → KLMA 10180 folding  (cytoplasm)

2185. r_0606_complex_formation
   KLMA 10180 folding → r 0606 complex  (cytoplasm)

2186. KLMA_10180 Misfolding (KLMA_10180_misfold_c)
   KLMA 10180 folding → KLMA 10180 misfolding  (cytoplasm)

2187. KLMA_10180 Misfolding (KLMA_10180_degradation_misfolding_c)
   KLMA 10180 misfolding → KLMA 10180 subunit  (cytoplasm)

2188. r_KLMA_10180_subunit_degradation
   546 ATP + 546 H2O + KLMA 10180 subunit → 546 H+ + 546 ADP + 546 phosphate + 28 L-glycine + 20 L-serine + 29 L-glutamate + 17 L-glutamine + 29 L-aspartate + 38 L-alanine + 15 L-asparagine + 19 L-arginine + 26 L-threonine + 6 L-cysteine + 4 L-tryptophan + 7 L-methionine + 41 L-leucine + 34 L-valine + 21 L-isoleucine + 28 L-lysine + 20 L-proline + 4 L-histidine + 17 L-phenylalanine + 18 L-tyrosine  (cytoplasm)

2189. r_KLMA_10182_peptide_translation
   577 ATP + 1154 H2O + 577 GTP + 21 Val-tRNA(Val) + 14 Ile-tRNA(Ile) + 29 Leu-tRNA(Leu) + 3 Trp-tRNA(Trp) + 7 Met-tRNA(Met) + Cys-tRNA(Cys) + 10 His-tRNA(His) + 12 Tyr-tRNA(Tyr) + 8 Ala-tRNA(Ala) + 14 Asn-tRNA(Asn) + 11 Gln-tRNA(Gln) + 22 Gly-tRNA(Gly) + 27 Lys-tRNA(Lys) + 10 Phe-tRNA(Phe) + 14 Pro-tRNA(Pro) + 15 Ser-tRNA(Ser) + 7 Thr-tRNA(Thr) + 17 Asp-tRNA(Asp) + 14 s_0428 + 32 s_0748 → 1154 H+ + 577 ADP + 1154 phosphate + 577 GDP + 21 tRNA(Val), cytoplasmic + 14 tRNA(Ile), cytoplasmic + 29 tRNA(Leu), cytoplasmic + 3 tRNA(Trp), cytoplasmic + 7 tRNA(Met), cytoplasmic + tRNA(Cys), cytoplasmic + 10 tRNA(His), cytoplasmic + 12 tRNA(Tyr), cytoplasmic + 8 tRNA(Ala), cytoplasmic + 14 tRNA(Asn), cytoplasmic + 11 tRNA(Gln), cytoplasmic + 22 tRNA(Gly), cytoplasmic + 27 tRNA(Lys), cytoplasmic + 10 tRNA(Phe), cytoplasmic + 14 tRNA(Pro), cytoplasmic + 15 tRNA(Ser), cytoplasmic + 7 tRNA(Thr), cytoplasmic + 17 tRNA(Asp), cytoplasmic + KLMA 10182 peptide + 14 s_1583 + 32 s_1591  (cytoplasm)

2190. KLMA_10182 folding into c (KLMA_10182_folding_c)
   KLMA 10182 peptide → KLMA 10182 folding  (cytoplasm)

2191. r_0024_3_fwd_complex_formation
   KLMA 10182 folding → r 0024 3 fwd complex  (cytoplasm)

2192. r_0024_3_rvs_complex_formation
   KLMA 10182 folding → r 0024 3 rvs complex  (cytoplasm)

2193. KLMA_10182 Misfolding (KLMA_10182_misfold_c)
   KLMA 10182 folding → KLMA 10182 misfolding  (cytoplasm)

2194. KLMA_10182 Misfolding (KLMA_10182_degradation_misfolding_c)
   KLMA 10182 misfolding → KLMA 10182 subunit  (cytoplasm)

2195. r_KLMA_10182_subunit_degradation
   373 ATP + 373 H2O + KLMA 10182 subunit → 373 H+ + 373 ADP + 373 phosphate + 22 L-glycine + 15 L-serine + 32 L-glutamate + 11 L-glutamine + 17 L-aspartate + 8 L-alanine + 14 L-asparagine + 14 L-arginine + 7 L-threonine + L-cysteine + 3 L-tryptophan + 7 L-methionine + 29 L-leucine + 21 L-valine + 14 L-isoleucine + 27 L-lysine + 14 L-proline + 10 L-histidine + 10 L-phenylalanine + 12 L-tyrosine  (cytoplasm)

2196. r_KLMA_10186_peptide_translation
   1399 ATP + 2798 H2O + 1399 GTP + 41 Val-tRNA(Val) + 38 Ile-tRNA(Ile) + 60 Leu-tRNA(Leu) + 10 Trp-tRNA(Trp) + 21 Met-tRNA(Met) + 13 Cys-tRNA(Cys) + 13 His-tRNA(His) + 25 Tyr-tRNA(Tyr) + 31 Ala-tRNA(Ala) + 38 Asn-tRNA(Asn) + 38 Gln-tRNA(Gln) + 29 Gly-tRNA(Gly) + 36 Lys-tRNA(Lys) + 38 Phe-tRNA(Phe) + 33 Pro-tRNA(Pro) + 61 Ser-tRNA(Ser) + 49 Thr-tRNA(Thr) + 45 Asp-tRNA(Asp) + 39 s_0428 + 41 s_0748 → 2798 H+ + 1399 ADP + 2798 phosphate + 1399 GDP + 41 tRNA(Val), cytoplasmic + 38 tRNA(Ile), cytoplasmic + 60 tRNA(Leu), cytoplasmic + 10 tRNA(Trp), cytoplasmic + 21 tRNA(Met), cytoplasmic + 13 tRNA(Cys), cytoplasmic + 13 tRNA(His), cytoplasmic + 25 tRNA(Tyr), cytoplasmic + 31 tRNA(Ala), cytoplasmic + 38 tRNA(Asn), cytoplasmic + 38 tRNA(Gln), cytoplasmic + 29 tRNA(Gly), cytoplasmic + 36 tRNA(Lys), cytoplasmic + 38 tRNA(Phe), cytoplasmic + 33 tRNA(Pro), cytoplasmic + 61 tRNA(Ser), cytoplasmic + 49 tRNA(Thr), cytoplasmic + 45 tRNA(Asp), cytoplasmic + KLMA 10186 peptide + 39 s_1583 + 41 s_1591  (cytoplasm)

2197. KLMA_10186 folding into c (KLMA_10186_folding_c)
   KLMA 10186 peptide → KLMA 10186 folding  (cytoplasm)

2198. r_1138_2_complex_formation
   KLMA 10186 folding → r 1138 2 complex  (cytoplasm)

2199. r_1139_2_complex_formation
   KLMA 10186 folding → r 1139 2 complex  (cytoplasm)

2200. KLMA_10186 Misfolding (KLMA_10186_misfold_c)
   KLMA 10186 folding → KLMA 10186 misfolding  (cytoplasm)

2201. KLMA_10186 Misfolding (KLMA_10186_degradation_misfolding_c)
   KLMA 10186 misfolding → KLMA 10186 subunit  (cytoplasm)

2202. r_KLMA_10186_subunit_degradation
   907 ATP + 907 H2O + KLMA 10186 subunit → 907 H+ + 907 ADP + 907 phosphate + 29 L-glycine + 61 L-serine + 41 L-glutamate + 38 L-glutamine + 45 L-aspartate + 31 L-alanine + 38 L-asparagine + 39 L-arginine + 49 L-threonine + 13 L-cysteine + 10 L-tryptophan + 21 L-methionine + 60 L-leucine + 41 L-valine + 38 L-isoleucine + 36 L-lysine + 33 L-proline + 13 L-histidine + 38 L-phenylalanine + 25 L-tyrosine  (cytoplasm)

2203. r_KLMA_10189_peptide_translation
   613 ATP + 1226 H2O + 613 GTP + 17 Val-tRNA(Val) + 23 Ile-tRNA(Ile) + 30 Leu-tRNA(Leu) + 5 Trp-tRNA(Trp) + 4 Met-tRNA(Met) + 2 Cys-tRNA(Cys) + 4 His-tRNA(His) + 9 Tyr-tRNA(Tyr) + 16 Ala-tRNA(Ala) + 10 Asn-tRNA(Asn) + 15 Gln-tRNA(Gln) + 20 Gly-tRNA(Gly) + 28 Lys-tRNA(Lys) + 14 Phe-tRNA(Phe) + 13 Pro-tRNA(Pro) + 18 Ser-tRNA(Ser) + 18 Thr-tRNA(Thr) + 19 Asp-tRNA(Asp) + 12 s_0428 + 29 s_0748 → 1226 H+ + 613 ADP + 1226 phosphate + 613 GDP + 17 tRNA(Val), cytoplasmic + 23 tRNA(Ile), cytoplasmic + 30 tRNA(Leu), cytoplasmic + 5 tRNA(Trp), cytoplasmic + 4 tRNA(Met), cytoplasmic + 2 tRNA(Cys), cytoplasmic + 4 tRNA(His), cytoplasmic + 9 tRNA(Tyr), cytoplasmic + 16 tRNA(Ala), cytoplasmic + 10 tRNA(Asn), cytoplasmic + 15 tRNA(Gln), cytoplasmic + 20 tRNA(Gly), cytoplasmic + 28 tRNA(Lys), cytoplasmic + 14 tRNA(Phe), cytoplasmic + 13 tRNA(Pro), cytoplasmic + 18 tRNA(Ser), cytoplasmic + 18 tRNA(Thr), cytoplasmic + 19 tRNA(Asp), cytoplasmic + KLMA 10189 peptide + 12 s_1583 + 29 s_1591  (cytoplasm)

2204. KLMA_10189 folding into c (KLMA_10189_folding_c)
   KLMA 10189 peptide → KLMA 10189 folding  (cytoplasm)

2205. r_0513_complex_formation
   KLMA 10189 folding → r 0513 complex  (cytoplasm)

2206. KLMA_10189 Misfolding (KLMA_10189_misfold_c)
   KLMA 10189 folding → KLMA 10189 misfolding  (cytoplasm)

2207. KLMA_10189 Misfolding (KLMA_10189_degradation_misfolding_c)
   KLMA 10189 misfolding → KLMA 10189 subunit  (cytoplasm)

2208. r_KLMA_10189_subunit_degradation
   396 ATP + 396 H2O + KLMA 10189 subunit → 396 H+ + 396 ADP + 396 phosphate + 20 L-glycine + 18 L-serine + 29 L-glutamate + 15 L-glutamine + 19 L-aspartate + 16 L-alanine + 10 L-asparagine + 12 L-arginine + 18 L-threonine + 2 L-cysteine + 5 L-tryptophan + 4 L-methionine + 30 L-leucine + 17 L-valine + 23 L-isoleucine + 28 L-lysine + 13 L-proline + 4 L-histidine + 14 L-phenylalanine + 9 L-tyrosine  (cytoplasm)

2209. r_KLMA_10192_peptide_translation
   1067 ATP + 2134 H2O + 1067 GTP + 36 Val-tRNA(Val) + 38 Ile-tRNA(Ile) + 51 Leu-tRNA(Leu) + 7 Trp-tRNA(Trp) + 12 Met-tRNA(Met) + 9 Cys-tRNA(Cys) + 19 His-tRNA(His) + 20 Tyr-tRNA(Tyr) + 42 Ala-tRNA(Ala) + 25 Asn-tRNA(Asn) + 13 Gln-tRNA(Gln) + 43 Gly-tRNA(Gly) + 33 Lys-tRNA(Lys) + 18 Phe-tRNA(Phe) + 28 Pro-tRNA(Pro) + 33 Ser-tRNA(Ser) + 26 Thr-tRNA(Thr) + 31 Asp-tRNA(Asp) + 14 s_0428 + 35 s_0748 → 2134 H+ + 1067 ADP + 2134 phosphate + 1067 GDP + 36 tRNA(Val), cytoplasmic + 38 tRNA(Ile), cytoplasmic + 51 tRNA(Leu), cytoplasmic + 7 tRNA(Trp), cytoplasmic + 12 tRNA(Met), cytoplasmic + 9 tRNA(Cys), cytoplasmic + 19 tRNA(His), cytoplasmic + 20 tRNA(Tyr), cytoplasmic + 42 tRNA(Ala), cytoplasmic + 25 tRNA(Asn), cytoplasmic + 13 tRNA(Gln), cytoplasmic + 43 tRNA(Gly), cytoplasmic + 33 tRNA(Lys), cytoplasmic + 18 tRNA(Phe), cytoplasmic + 28 tRNA(Pro), cytoplasmic + 33 tRNA(Ser), cytoplasmic + 26 tRNA(Thr), cytoplasmic + 31 tRNA(Asp), cytoplasmic + KLMA 10192 peptide + 14 s_1583 + 35 s_1591  (cytoplasm)

2210. KLMA_10192 folding into c (KLMA_10192_folding_c)
   KLMA 10192 peptide → KLMA 10192 folding  (cytoplasm)

2211. r_0497_fwd_complex_formation
   KLMA 10192 folding → r 0497 fwd complex  (cytoplasm)

2212. r_0497_rvs_complex_formation
   KLMA 10192 folding → r 0497 rvs complex  (cytoplasm)

2213. KLMA_10192 Misfolding (KLMA_10192_misfold_c)
   KLMA 10192 folding → KLMA 10192 misfolding  (cytoplasm)

2214. KLMA_10192 Misfolding (KLMA_10192_degradation_misfolding_c)
   KLMA 10192 misfolding → KLMA 10192 subunit  (cytoplasm)

2215. r_KLMA_10192_subunit_degradation
   691 ATP + 691 H2O + KLMA 10192 subunit → 691 H+ + 691 ADP + 691 phosphate + 43 L-glycine + 33 L-serine + 35 L-glutamate + 13 L-glutamine + 31 L-aspartate + 42 L-alanine + 25 L-asparagine + 14 L-arginine + 26 L-threonine + 9 L-cysteine + 7 L-tryptophan + 12 L-methionine + 51 L-leucine + 36 L-valine + 38 L-isoleucine + 33 L-lysine + 28 L-proline + 19 L-histidine + 18 L-phenylalanine + 20 L-tyrosine  (cytoplasm)

2216. r_KLMA_10196_peptide_translation
   691 ATP + 1382 H2O + 691 GTP + 22 Val-tRNA(Val) + 21 Ile-tRNA(Ile) + 42 Leu-tRNA(Leu) + 7 Trp-tRNA(Trp) + 7 Met-tRNA(Met) + 9 His-tRNA(His) + 19 Tyr-tRNA(Tyr) + 19 Ala-tRNA(Ala) + 20 Asn-tRNA(Asn) + 10 Gln-tRNA(Gln) + 13 Gly-tRNA(Gly) + 32 Lys-tRNA(Lys) + 28 Phe-tRNA(Phe) + 10 Pro-tRNA(Pro) + 23 Ser-tRNA(Ser) + 21 Thr-tRNA(Thr) + 12 Asp-tRNA(Asp) + 15 s_0428 + 15 s_0748 → 1382 H+ + 691 ADP + 1382 phosphate + 691 GDP + 22 tRNA(Val), cytoplasmic + 21 tRNA(Ile), cytoplasmic + 42 tRNA(Leu), cytoplasmic + 7 tRNA(Trp), cytoplasmic + 7 tRNA(Met), cytoplasmic + 9 tRNA(His), cytoplasmic + 19 tRNA(Tyr), cytoplasmic + 19 tRNA(Ala), cytoplasmic + 20 tRNA(Asn), cytoplasmic + 10 tRNA(Gln), cytoplasmic + 13 tRNA(Gly), cytoplasmic + 32 tRNA(Lys), cytoplasmic + 28 tRNA(Phe), cytoplasmic + 10 tRNA(Pro), cytoplasmic + 23 tRNA(Ser), cytoplasmic + 21 tRNA(Thr), cytoplasmic + 12 tRNA(Asp), cytoplasmic + KLMA 10196 peptide + 15 s_1583 + 15 s_1591  (cytoplasm)

2217. KLMA_10196_Post_translation_PSTA_sec_RAC_complex
   KLMA 10196 peptide → KLMA 10196 translocate 1  (cytoplasm)

2218. KLMA_10196_Post_translation_PSTA_sec_Ssa1_Ydj1_Snl1_complex
   ATP + H2O + KLMA 10196 translocate 1 → H+ + ADP + phosphate + KLMA 10196 translocate 2  (cytoplasm)

2219. KLMA_10196_Post_translation_PSTA_sec_SEC61SEC63C_complex
   KLMA 10196 translocate 2 → KLMA 10196 translocate 3  (cytoplasm)

2220. r_KLMA_10216_peptide_translation
   1115 ATP + 2230 H2O + 1115 GTP + 25 Val-tRNA(Val) + 21 Ile-tRNA(Ile) + 34 Leu-tRNA(Leu) + 8 Trp-tRNA(Trp) + 6 Met-tRNA(Met) + 12 Cys-tRNA(Cys) + 2 His-tRNA(His) + 16 Tyr-tRNA(Tyr) + 49 Ala-tRNA(Ala) + 26 Asn-tRNA(Asn) + 27 Gln-tRNA(Gln) + 33 Gly-tRNA(Gly) + 28 Lys-tRNA(Lys) + 29 Phe-tRNA(Phe) + 23 Pro-tRNA(Pro) + 84 Ser-tRNA(Ser) + 77 Thr-tRNA(Thr) + 36 Asp-tRNA(Asp) + 4 s_0428 + 17 s_0748 → 2230 H+ + 1115 ADP + 2230 phosphate + 1115 GDP + 25 tRNA(Val), cytoplasmic + 21 tRNA(Ile), cytoplasmic + 34 tRNA(Leu), cytoplasmic + 8 tRNA(Trp), cytoplasmic + 6 tRNA(Met), cytoplasmic + 12 tRNA(Cys), cytoplasmic + 2 tRNA(His), cytoplasmic + 16 tRNA(Tyr), cytoplasmic + 49 tRNA(Ala), cytoplasmic + 26 tRNA(Asn), cytoplasmic + 27 tRNA(Gln), cytoplasmic + 33 tRNA(Gly), cytoplasmic + 28 tRNA(Lys), cytoplasmic + 29 tRNA(Phe), cytoplasmic + 23 tRNA(Pro), cytoplasmic + 84 tRNA(Ser), cytoplasmic + 77 tRNA(Thr), cytoplasmic + 36 tRNA(Asp), cytoplasmic + KLMA 10216 peptide + 4 s_1583 + 17 s_1591  (cytoplasm)

2221. KLMA_10216 signal peptide recognition (KLMA_10216_co_translation_TC_sec_SRPC_complex)
   KLMA 10216 peptide → KLMA 10216 translocate 1  (cytoplasm)

2222. KLMA_10216 signal peptide recognition (KLMA_10216_co_translation_TC_sec_SRC_complex)
   KLMA 10216 translocate 1 → KLMA 10216 translocate 2  (cytoplasm)

2223. Biding of KLMA_10216-SRPC-SRC to the translocator SEC61C SRCPC and SRC dissociation (KLMA_10216_co_translation_TC_sec_SEC61C_complex)
   2 H2O + 2 GTP + KLMA 10216 translocate 2 → H+ + 2 phosphate + 2 GDP + KLMA 10216 translocate 3  (cytoplasm)

2224. Biding of KLMA_10216-SRPC-SRC to the translocator SEC61C alternative SRCPC and SRC dissociation (KLMA_10216_co_translation_TC_sec_SSH1C_complex)
   2 H2O + 2 GTP + KLMA 10216 translocate 2 → H+ + 2 phosphate + 2 GDP + KLMA 10216 translocate 3  (cytoplasm)

2225. r_KLMA_10220_peptide_translation
   787 ATP + 1574 H2O + 787 GTP + 29 Val-tRNA(Val) + 22 Ile-tRNA(Ile) + 41 Leu-tRNA(Leu) + 3 Trp-tRNA(Trp) + 6 Met-tRNA(Met) + 2 Cys-tRNA(Cys) + 8 His-tRNA(His) + 14 Tyr-tRNA(Tyr) + 34 Ala-tRNA(Ala) + 18 Asn-tRNA(Asn) + 14 Gln-tRNA(Gln) + 28 Gly-tRNA(Gly) + 35 Lys-tRNA(Lys) + 16 Phe-tRNA(Phe) + 17 Pro-tRNA(Pro) + 27 Ser-tRNA(Ser) + 23 Thr-tRNA(Thr) + 21 Asp-tRNA(Asp) + 9 s_0428 + 26 s_0748 → 1574 H+ + 787 ADP + 1574 phosphate + 787 GDP + 29 tRNA(Val), cytoplasmic + 22 tRNA(Ile), cytoplasmic + 41 tRNA(Leu), cytoplasmic + 3 tRNA(Trp), cytoplasmic + 6 tRNA(Met), cytoplasmic + 2 tRNA(Cys), cytoplasmic + 8 tRNA(His), cytoplasmic + 14 tRNA(Tyr), cytoplasmic + 34 tRNA(Ala), cytoplasmic + 18 tRNA(Asn), cytoplasmic + 14 tRNA(Gln), cytoplasmic + 28 tRNA(Gly), cytoplasmic + 35 tRNA(Lys), cytoplasmic + 16 tRNA(Phe), cytoplasmic + 17 tRNA(Pro), cytoplasmic + 27 tRNA(Ser), cytoplasmic + 23 tRNA(Thr), cytoplasmic + 21 tRNA(Asp), cytoplasmic + KLMA 10220 peptide + 9 s_1583 + 26 s_1591  (cytoplasm)

2226. KLMA_10220 folding into c (KLMA_10220_folding_c)
   KLMA 10220 peptide → KLMA 10220 folding  (cytoplasm)

2227. r_0638_complex_formation
   KLMA 10220 folding → r 0638 complex  (cytoplasm)

2228. KLMA_10220 Misfolding (KLMA_10220_misfold_c)
   KLMA 10220 folding → KLMA 10220 misfolding  (cytoplasm)

2229. KLMA_10220 Misfolding (KLMA_10220_degradation_misfolding_c)
   KLMA 10220 misfolding → KLMA 10220 subunit  (cytoplasm)

2230. r_KLMA_10220_subunit_degradation
   509 ATP + 509 H2O + KLMA 10220 subunit → 509 H+ + 509 ADP + 509 phosphate + 28 L-glycine + 27 L-serine + 26 L-glutamate + 14 L-glutamine + 21 L-aspartate + 34 L-alanine + 18 L-asparagine + 9 L-arginine + 23 L-threonine + 2 L-cysteine + 3 L-tryptophan + 6 L-methionine + 41 L-leucine + 29 L-valine + 22 L-isoleucine + 35 L-lysine + 17 L-proline + 8 L-histidine + 16 L-phenylalanine + 14 L-tyrosine  (cytoplasm)

2231. r_KLMA_10222_peptide_translation
   1087 ATP + 2174 H2O + 1087 GTP + 41 Val-tRNA(Val) + 36 Ile-tRNA(Ile) + 60 Leu-tRNA(Leu) + 3 Trp-tRNA(Trp) + 13 Met-tRNA(Met) + 4 Cys-tRNA(Cys) + 9 His-tRNA(His) + 19 Tyr-tRNA(Tyr) + 35 Ala-tRNA(Ala) + 17 Asn-tRNA(Asn) + 27 Gln-tRNA(Gln) + 35 Gly-tRNA(Gly) + 52 Lys-tRNA(Lys) + 20 Phe-tRNA(Phe) + 23 Pro-tRNA(Pro) + 33 Ser-tRNA(Ser) + 22 Thr-tRNA(Thr) + 39 Asp-tRNA(Asp) + 22 s_0428 + 33 s_0748 → 2174 H+ + 1087 ADP + 2174 phosphate + 1087 GDP + 41 tRNA(Val), cytoplasmic + 36 tRNA(Ile), cytoplasmic + 60 tRNA(Leu), cytoplasmic + 3 tRNA(Trp), cytoplasmic + 13 tRNA(Met), cytoplasmic + 4 tRNA(Cys), cytoplasmic + 9 tRNA(His), cytoplasmic + 19 tRNA(Tyr), cytoplasmic + 35 tRNA(Ala), cytoplasmic + 17 tRNA(Asn), cytoplasmic + 27 tRNA(Gln), cytoplasmic + 35 tRNA(Gly), cytoplasmic + 52 tRNA(Lys), cytoplasmic + 20 tRNA(Phe), cytoplasmic + 23 tRNA(Pro), cytoplasmic + 33 tRNA(Ser), cytoplasmic + 22 tRNA(Thr), cytoplasmic + 39 tRNA(Asp), cytoplasmic + KLMA 10222 peptide + 22 s_1583 + 33 s_1591  (cytoplasm)

2232. r_KLMA_10231_peptide_translation
   1211 ATP + 2422 H2O + 1211 GTP + 42 Val-tRNA(Val) + 41 Ile-tRNA(Ile) + 62 Leu-tRNA(Leu) + 13 Trp-tRNA(Trp) + 17 Met-tRNA(Met) + 3 Cys-tRNA(Cys) + 16 His-tRNA(His) + 22 Tyr-tRNA(Tyr) + 40 Ala-tRNA(Ala) + 28 Asn-tRNA(Asn) + 17 Gln-tRNA(Gln) + 49 Gly-tRNA(Gly) + 32 Lys-tRNA(Lys) + 21 Phe-tRNA(Phe) + 32 Pro-tRNA(Pro) + 52 Ser-tRNA(Ser) + 30 Thr-tRNA(Thr) + 31 Asp-tRNA(Asp) + 21 s_0428 + 36 s_0748 → 2422 H+ + 1211 ADP + 2422 phosphate + 1211 GDP + 42 tRNA(Val), cytoplasmic + 41 tRNA(Ile), cytoplasmic + 62 tRNA(Leu), cytoplasmic + 13 tRNA(Trp), cytoplasmic + 17 tRNA(Met), cytoplasmic + 3 tRNA(Cys), cytoplasmic + 16 tRNA(His), cytoplasmic + 22 tRNA(Tyr), cytoplasmic + 40 tRNA(Ala), cytoplasmic + 28 tRNA(Asn), cytoplasmic + 17 tRNA(Gln), cytoplasmic + 49 tRNA(Gly), cytoplasmic + 32 tRNA(Lys), cytoplasmic + 21 tRNA(Phe), cytoplasmic + 32 tRNA(Pro), cytoplasmic + 52 tRNA(Ser), cytoplasmic + 30 tRNA(Thr), cytoplasmic + 31 tRNA(Asp), cytoplasmic + KLMA 10231 peptide + 21 s_1583 + 36 s_1591  (cytoplasm)

2233. KLMA_10231 signal peptide recognition (KLMA_10231_co_translation_TC_sec_SRPC_complex)
   KLMA 10231 peptide → KLMA 10231 translocate 1  (cytoplasm)

2234. KLMA_10231 signal peptide recognition (KLMA_10231_co_translation_TC_sec_SRC_complex)
   KLMA 10231 translocate 1 → KLMA 10231 translocate 2  (cytoplasm)

2235. Biding of KLMA_10231-SRPC-SRC to the translocator SEC61C SRCPC and SRC dissociation (KLMA_10231_co_translation_TC_sec_SEC61C_complex)
   2 H2O + 2 GTP + KLMA 10231 translocate 2 → H+ + 2 phosphate + 2 GDP + KLMA 10231 translocate 3  (cytoplasm)

2236. Biding of KLMA_10231-SRPC-SRC to the translocator SEC61C alternative SRCPC and SRC dissociation (KLMA_10231_co_translation_TC_sec_SSH1C_complex)
   2 H2O + 2 GTP + KLMA 10231 translocate 2 → H+ + 2 phosphate + 2 GDP + KLMA 10231 translocate 3  (cytoplasm)

2237. r_KLMA_10234_peptide_translation
   865 ATP + 1730 H2O + 865 GTP + 28 Val-tRNA(Val) + 19 Ile-tRNA(Ile) + 41 Leu-tRNA(Leu) + 16 Trp-tRNA(Trp) + 9 Met-tRNA(Met) + 7 Cys-tRNA(Cys) + 11 His-tRNA(His) + 26 Tyr-tRNA(Tyr) + 19 Ala-tRNA(Ala) + 30 Asn-tRNA(Asn) + 25 Gln-tRNA(Gln) + 35 Gly-tRNA(Gly) + 21 Lys-tRNA(Lys) + 16 Phe-tRNA(Phe) + 15 Pro-tRNA(Pro) + 24 Ser-tRNA(Ser) + 19 Thr-tRNA(Thr) + 39 Asp-tRNA(Asp) + 11 s_0428 + 21 s_0748 → 1730 H+ + 865 ADP + 1730 phosphate + 865 GDP + 28 tRNA(Val), cytoplasmic + 19 tRNA(Ile), cytoplasmic + 41 tRNA(Leu), cytoplasmic + 16 tRNA(Trp), cytoplasmic + 9 tRNA(Met), cytoplasmic + 7 tRNA(Cys), cytoplasmic + 11 tRNA(His), cytoplasmic + 26 tRNA(Tyr), cytoplasmic + 19 tRNA(Ala), cytoplasmic + 30 tRNA(Asn), cytoplasmic + 25 tRNA(Gln), cytoplasmic + 35 tRNA(Gly), cytoplasmic + 21 tRNA(Lys), cytoplasmic + 16 tRNA(Phe), cytoplasmic + 15 tRNA(Pro), cytoplasmic + 24 tRNA(Ser), cytoplasmic + 19 tRNA(Thr), cytoplasmic + 39 tRNA(Asp), cytoplasmic + KLMA 10234 peptide + 11 s_1583 + 21 s_1591  (cytoplasm)

2238. KLMA_10234 signal peptide recognition (KLMA_10234_co_translation_TC_sec_SRPC_complex)
   KLMA 10234 peptide → KLMA 10234 translocate 1  (cytoplasm)

2239. KLMA_10234 signal peptide recognition (KLMA_10234_co_translation_TC_sec_SRC_complex)
   KLMA 10234 translocate 1 → KLMA 10234 translocate 2  (cytoplasm)

2240. Biding of KLMA_10234-SRPC-SRC to the translocator SEC61C SRCPC and SRC dissociation (KLMA_10234_co_translation_TC_sec_SEC61C_complex)
   2 H2O + 2 GTP + KLMA 10234 translocate 2 → H+ + 2 phosphate + 2 GDP + KLMA 10234 translocate 3  (cytoplasm)

2241. Biding of KLMA_10234-SRPC-SRC to the translocator SEC61C alternative SRCPC and SRC dissociation (KLMA_10234_co_translation_TC_sec_SSH1C_complex)
   2 H2O + 2 GTP + KLMA 10234 translocate 2 → H+ + 2 phosphate + 2 GDP + KLMA 10234 translocate 3  (cytoplasm)

2242. r_KLMA_10243_peptide_translation
   555 ATP + 1110 H2O + 555 GTP + 18 Val-tRNA(Val) + 14 Ile-tRNA(Ile) + 36 Leu-tRNA(Leu) + 2 Trp-tRNA(Trp) + 10 Met-tRNA(Met) + 8 Cys-tRNA(Cys) + 4 His-tRNA(His) + 11 Tyr-tRNA(Tyr) + 11 Ala-tRNA(Ala) + 9 Asn-tRNA(Asn) + 12 Gln-tRNA(Gln) + 16 Gly-tRNA(Gly) + 27 Lys-tRNA(Lys) + 11 Phe-tRNA(Phe) + 11 Pro-tRNA(Pro) + 13 Ser-tRNA(Ser) + 14 Thr-tRNA(Thr) + 17 Asp-tRNA(Asp) + 10 s_0428 + 23 s_0748 → 1110 H+ + 555 ADP + 1110 phosphate + 555 GDP + 18 tRNA(Val), cytoplasmic + 14 tRNA(Ile), cytoplasmic + 36 tRNA(Leu), cytoplasmic + 2 tRNA(Trp), cytoplasmic + 10 tRNA(Met), cytoplasmic + 8 tRNA(Cys), cytoplasmic + 4 tRNA(His), cytoplasmic + 11 tRNA(Tyr), cytoplasmic + 11 tRNA(Ala), cytoplasmic + 9 tRNA(Asn), cytoplasmic + 12 tRNA(Gln), cytoplasmic + 16 tRNA(Gly), cytoplasmic + 27 tRNA(Lys), cytoplasmic + 11 tRNA(Phe), cytoplasmic + 11 tRNA(Pro), cytoplasmic + 13 tRNA(Ser), cytoplasmic + 14 tRNA(Thr), cytoplasmic + 17 tRNA(Asp), cytoplasmic + KLMA 10243 peptide + 10 s_1583 + 23 s_1591  (cytoplasm)

2243. KLMA_10243 folding into c (KLMA_10243_folding_c)
   KLMA 10243 peptide → KLMA 10243 folding  (cytoplasm)

2244. r_1029_fwd_complex_formation
   KLMA 10243 folding → r 1029 fwd complex  (cytoplasm)

2245. r_1029_rvs_complex_formation
   KLMA 10243 folding → r 1029 rvs complex  (cytoplasm)

2246. r_1036_complex_formation
   KLMA 10243 folding → r 1036 complex  (cytoplasm)

2247. KLMA_10243 Misfolding (KLMA_10243_misfold_c)
   KLMA 10243 folding → KLMA 10243 misfolding  (cytoplasm)

2248. KLMA_10243 Misfolding (KLMA_10243_degradation_misfolding_c)
   KLMA 10243 misfolding → KLMA 10243 subunit  (cytoplasm)

2249. r_KLMA_10243_subunit_degradation
   358 ATP + 358 H2O + KLMA 10243 subunit → 358 H+ + 358 ADP + 358 phosphate + 16 L-glycine + 13 L-serine + 23 L-glutamate + 12 L-glutamine + 17 L-aspartate + 11 L-alanine + 9 L-asparagine + 10 L-arginine + 14 L-threonine + 8 L-cysteine + 2 L-tryptophan + 10 L-methionine + 36 L-leucine + 18 L-valine + 14 L-isoleucine + 27 L-lysine + 11 L-proline + 4 L-histidine + 11 L-phenylalanine + 11 L-tyrosine  (cytoplasm)

2250. r_KLMA_10244_peptide_translation
   957 ATP + 1914 H2O + 957 GTP + 33 Val-tRNA(Val) + 26 Ile-tRNA(Ile) + 46 Leu-tRNA(Leu) + 17 Trp-tRNA(Trp) + 15 Met-tRNA(Met) + 3 Cys-tRNA(Cys) + 23 His-tRNA(His) + 23 Tyr-tRNA(Tyr) + 39 Ala-tRNA(Ala) + 24 Asn-tRNA(Asn) + 17 Gln-tRNA(Gln) + 32 Gly-tRNA(Gly) + 29 Lys-tRNA(Lys) + 22 Phe-tRNA(Phe) + 16 Pro-tRNA(Pro) + 28 Ser-tRNA(Ser) + 16 Thr-tRNA(Thr) + 27 Asp-tRNA(Asp) + 25 s_0428 + 17 s_0748 → 1914 H+ + 957 ADP + 1914 phosphate + 957 GDP + 33 tRNA(Val), cytoplasmic + 26 tRNA(Ile), cytoplasmic + 46 tRNA(Leu), cytoplasmic + 17 tRNA(Trp), cytoplasmic + 15 tRNA(Met), cytoplasmic + 3 tRNA(Cys), cytoplasmic + 23 tRNA(His), cytoplasmic + 23 tRNA(Tyr), cytoplasmic + 39 tRNA(Ala), cytoplasmic + 24 tRNA(Asn), cytoplasmic + 17 tRNA(Gln), cytoplasmic + 32 tRNA(Gly), cytoplasmic + 29 tRNA(Lys), cytoplasmic + 22 tRNA(Phe), cytoplasmic + 16 tRNA(Pro), cytoplasmic + 28 tRNA(Ser), cytoplasmic + 16 tRNA(Thr), cytoplasmic + 27 tRNA(Asp), cytoplasmic + KLMA 10244 peptide + 25 s_1583 + 17 s_1591  (cytoplasm)

2251. KLMA_10244_Post_translation_PSTA_sec_RAC_complex
   KLMA 10244 peptide → KLMA 10244 translocate 1  (cytoplasm)

2252. KLMA_10244_Post_translation_PSTA_sec_Ssa1_Ydj1_Snl1_complex
   ATP + H2O + KLMA 10244 translocate 1 → H+ + ADP + phosphate + KLMA 10244 translocate 2  (cytoplasm)

2253. KLMA_10244_Post_translation_PSTA_sec_SEC61SEC63C_complex
   KLMA 10244 translocate 2 → KLMA 10244 translocate 3  (cytoplasm)

2254. r_KLMA_10253_peptide_translation
   2353 ATP + 4706 H2O + 2353 GTP + 101 Val-tRNA(Val) + 72 Ile-tRNA(Ile) + 108 Leu-tRNA(Leu) + 8 Trp-tRNA(Trp) + 24 Met-tRNA(Met) + 11 Cys-tRNA(Cys) + 29 His-tRNA(His) + 33 Tyr-tRNA(Tyr) + 104 Ala-tRNA(Ala) + 40 Asn-tRNA(Asn) + 40 Gln-tRNA(Gln) + 93 Gly-tRNA(Gly) + 73 Lys-tRNA(Lys) + 44 Phe-tRNA(Phe) + 58 Pro-tRNA(Pro) + 67 Ser-tRNA(Ser) + 60 Thr-tRNA(Thr) + 81 Asp-tRNA(Asp) + 59 s_0428 + 71 s_0748 → 4706 H+ + 2353 ADP + 4706 phosphate + 2353 GDP + 101 tRNA(Val), cytoplasmic + 72 tRNA(Ile), cytoplasmic + 108 tRNA(Leu), cytoplasmic + 8 tRNA(Trp), cytoplasmic + 24 tRNA(Met), cytoplasmic + 11 tRNA(Cys), cytoplasmic + 29 tRNA(His), cytoplasmic + 33 tRNA(Tyr), cytoplasmic + 104 tRNA(Ala), cytoplasmic + 40 tRNA(Asn), cytoplasmic + 40 tRNA(Gln), cytoplasmic + 93 tRNA(Gly), cytoplasmic + 73 tRNA(Lys), cytoplasmic + 44 tRNA(Phe), cytoplasmic + 58 tRNA(Pro), cytoplasmic + 67 tRNA(Ser), cytoplasmic + 60 tRNA(Thr), cytoplasmic + 81 tRNA(Asp), cytoplasmic + KLMA 10253 peptide + 59 s_1583 + 71 s_1591  (cytoplasm)

2255. KLMA_10253 folding into c (KLMA_10253_folding_c)
   KLMA 10253 peptide → KLMA 10253 folding  (cytoplasm)

2256. r_0039_complex_formation
   KLMA 10253 folding → r 0039 complex  (cytoplasm)

2257. KLMA_10253 Misfolding (KLMA_10253_misfold_c)
   KLMA 10253 folding → KLMA 10253 misfolding  (cytoplasm)

2258. KLMA_10253 Misfolding (KLMA_10253_degradation_misfolding_c)
   KLMA 10253 misfolding → KLMA 10253 subunit  (cytoplasm)

2259. r_KLMA_10253_subunit_degradation
   1527 ATP + 1527 H2O + KLMA 10253 subunit → 1527 H+ + 1527 ADP + 1527 phosphate + 93 L-glycine + 67 L-serine + 71 L-glutamate + 40 L-glutamine + 81 L-aspartate + 104 L-alanine + 40 L-asparagine + 59 L-arginine + 60 L-threonine + 11 L-cysteine + 8 L-tryptophan + 24 L-methionine + 108 L-leucine + 101 L-valine + 72 L-isoleucine + 73 L-lysine + 58 L-proline + 29 L-histidine + 44 L-phenylalanine + 33 L-tyrosine  (cytoplasm)